Path2Models BMID000000140485: Valine, leucine and isoleucine degradation
Organism: Atopobium parvulum (strain ATCC 33793 / DSM 20469 / JCM 10300 / VPI 0546)
8 reactions and 4 genes.
The model assigns no subsystems; reactions are grouped by the KEGG pathway of their KEGG reaction, so a group may be only a fragment of its pathway. Arrows are two-way because the pipeline did not curate directions.

- H2O + L-isoleucine zwitterion + dioxygen ⇌ NH4(+) + hydrogen peroxide + (S)-3-methyl-2-oxovalerate in the intracellular. L-Isoleucine:oxygen oxidoreductase (deaminating) (EC 1.4.3.2), encoded by APAR_RS05490 [Apar_1071]. KEGG R02197.
- 2-oxoglutarate + L-isoleucine zwitterion ⇌ (S)-3-methyl-2-oxovalerate + L-glutamate in the intracellular. L-Isoleucine:2-oxoglutarate aminotransferase (EC 2.6.1.42, 2.6.1.67), encoded by APAR_RS05490 [Apar_1071] or MetaCyc_GH57_1106_MONOMER. KEGG R02199.
- 3-methyl-2-oxobutanoate + L-glutamate ⇌ L-valine zwitterion + 2-oxoglutarate in the intracellular. L-Valine:2-oxoglutarate aminotransferase (EC 2.6.1.42, 2.6.1.6), encoded by APAR_RS05490 [Apar_1071] or MetaCyc_GH57_1106_MONOMER. KEGG R01214.
- 4-methyl-2-oxopentanoate + L-glutamate ⇌ L-leucine zwitterion + 2-oxoglutarate in the intracellular. L-Leucine:2-oxoglutarate aminotransferase (EC 2.6.1.42, 2.6.1.6, 2.6.1.67), encoded by APAR_RS05490 [Apar_1071] or MetaCyc_GH57_1106_MONOMER. KEGG R01090.
- 2-oxoglutarate + (S)-3-aminoisobutyric acid zwitterion ⇌ L-glutamate + (S)-methylmalonate semialdehyde in the intracellular. L-3-amino-isobutanoate:2-oxoglutarate aminotransferase (EC 2.6.1.22), no gene assigned. KEGG R04188.
- 3-hydroxy-2-isobutyrate + NAD(+) ⇌ H(+) + NADH(2-) + (S)-methylmalonate semialdehyde in the intracellular. 3-Hydroxy-2-methylpropanoate:NAD+ oxidoreductase (EC 1.1.1.31, 1.1.1.35), encoded by APAR_RS05045 [Apar_0981] or MetaCyc_GH57_1015_MONOMER. KEGG R05066.
- H(+) + NADH(2-) + NH4(+) + 4-methyl-2-oxopentanoate ⇌ L-leucine zwitterion + H2O + NAD(+) in the intracellular. L-leucine:NAD+ oxidoreductase (deaminating) (EC 1.4.1.9), encoded by APAR_RS05490 [Apar_1071]. KEGG R01088.
- H(+) + NADH(2-) + NH4(+) + 3-methyl-2-oxobutanoate ⇌ L-valine zwitterion + H2O + NAD(+) in the intracellular. L-Valine:NAD+ oxidoreductase(deaminating) (EC 1.4.1.23, 1.4.1.9), encoded by APAR_RS05490 [Apar_1071]. KEGG R01434.